Lipids in an organism or community that the file does not name
Subsystem of NT5007 (franciscozorrilla/melanie_screen_GEMs), a genome-scale metabolic model of an organism or community that the file does not name. It holds 6 reactions and 1 gene.
The model file names no subsystems; reactions are grouped by the subsystem or pathway that their identifiers have in BiGG, VMH, KEGG or MetaCyc, so a group may be only a fragment of its pathway.

1. Acetyl CoA C acyltransferase  decanoyl CoA (ACACT5r_1), EC 2.3.1.16
   Acetyl-CoA + Decanoyl CoA <-> 3-Oxododecanoyl-CoA + CoA  (cytosol)

2. Acetyl CoA C acyltransferase  dodecanoyl CoA (ACACT6r_1)
   Acetyl-CoA + Dodecanoyl CoA n C120CoA <-> 3-Oxotetradecanoyl-CoA + CoA  (cytosol)

3. Acyl CoA dehydrogenase  2 methylbutnoyl CoA (ACOAD20), EC 1.3.99.2
   O2 + 2 2-Methylbutanoyl-CoA -> 2 H2O + 2 Trans-2-Methylbut-2-enoyl-CoA  (cytosol)

4. Acyl CoA dehydrogenase  decanoyl CoA (ACOAD4_1), EC 1.1.1, 1.3.99.3
   NAD+ + Decanoyl CoA <-> Trans-Dec-2-enoyl-CoA + H+ + NADH  (cytosol)

5. Acyl CoA dehydrogenase  dodecanoyl CoA (ACOAD5_1)
   NAD+ + Dodecanoyl CoA n C120CoA <-> H+ + NADH + Trans Dodec 2 enoyl CoA  (cytosol)

6. B-ketoacyl synthetase (n-C14:0) (KAS2), EC 2.3.1.41
   Acetyl-CoA + 17 H+ + 6 Malonyl-CoA + 12 NADPH -> 6 CO2 + 7 CoA + 5 H2O + 12 NADP+ + Tetradecanoate (n-C14:0)  (cytosol)
   Genes: NZ_WBOA01000001_1_214